Path2Models BMID000000140261: Tryptophan metabolism
Organism: Syntrophomonas wolfei subsp. wolfei (strain DSM 2245B / Goettingen)
3 reactions and 16 genes.
The model assigns no subsystems; reactions are grouped by the KEGG pathway of their KEGG reaction, so a group may be only a fragment of its pathway. Arrows are two-way because the pipeline did not curate directions.

- CoA + acetoacetyl-CoA(4-) ⇌ 2 acetyl-CoA(4-) in the intracellular. Acetyl-CoA:acetyl-CoA C-acetyltransferase (EC 2.3.1.16, 2.3.1.9), encoded by Swol_0308 or Swol_0675 or Swol_0789 or Swol_1486 or Swol_1934 or Swol_2051.
- H(+) + NADH(2-) + acetoacetyl-CoA(4-) ⇌ (S)-3-hydroxybutanoyl-CoA(4-) + NAD(+) in the intracellular. (S)-3-Hydroxybutanoyl-CoA:NAD+ oxidoreductase (EC 1.1.1.157, 1.1.1.211, 1.1.1.35), encoded by Swol_0307 or Swol_0435 or Swol_0791 or Swol_1171 or Swol_1485 or Swol_1935 or Swol_2030.
- H2O + crotonoyl-CoA(4-) ⇌ (S)-3-hydroxybutanoyl-CoA(4-) in the intracellular. (S)-3-Hydroxybutanoyl-CoA hydro-lyase (EC 4.2.1.-, 4.2.1.116, 4.2.1.17, 4.2.1.55), encoded by Swol_0790 or Swol_1936 or Swol_2031.